One subsystem of Lactobacillus_ruminis (ChildrenGutMicrobialGEMs), a genome-scale metabolic model of Ligilactobacillus ruminis: 7 reactions.

reaction | equation | compartment | EC | gene rule | PMID
ATP:pyridoxal 5'-phosphotransferase | ATP + Pyridoxal ⇌ ADP + Pyridoxal phosphate | cytosol | 2.7.1.35 | - | -
ATP:pyridoxal 5'-phosphotransferase | ATP + PM ⇌ ADP + Pyridoxamine phosphate | cytosol | 2.7.1.35 | - | -
ATP:pyridoxal 5'-phosphotransferase | ATP + Pyridoxol ⇌ ADP + Pyridoxine phosphate | cytosol | 2.7.1.- | - | -
O-Phospho-4-hydroxy-L-threonine phospho-lyase (adding water) | H2O + 4-(Phosphonooxy)-threonine → H+ + Phosphate + 4-Hydroxy-L-threonine | cytosol | 4.2.3.1 | - | -
D-erythrose 4-phosphate:NAD+ oxidoreductase | H2O + NAD + D-Erythrose4-phosphate → 2 H+ + NADH + 4-Phosphoerythronate | cytosol | 1.2.1.72 | - | -
O-Phospho-4-hydroxy-L-threonine:2-oxoglutarate aminotransferase | 2-Oxoglutarate + 4-(Phosphonooxy)-threonine ⇌ L-Glutamate + 2-Oxo-3-hydroxy-4-phosphobutanoate | cytosol | 2.6.1.52 | - | -
rxn05116 | H+ + 2-Amino-3-oxo-4-phosphonooxybutyrate → CO2 + 3-Amino-2-oxopropyl phosphate | cytosol | - | unknown gene | -

Subsystem: Vitamin B6 metabolism